KBase model GCF_001050475.1: Arginine and proline metabolism
Organism: Companilactobacillus ginsenosidimutans
14 reactions and 13 genes.
The model file names no subsystems; reactions are grouped by the subsystem or pathway that their identifiers have in BiGG, VMH, KEGG or MetaCyc, so a group may be only a fragment of its pathway.

- 2-Oxoglutarate + N-Acetylornithine ⇌ L-Glutamate + 2-Acetamido-5-oxopentanoate in the cytosol. N2-Acetyl-L-ornithine:2-oxoglutarate aminotransferase (EC 2.6.1.11), encoded by ABM34_RS10305.
- ATP + L-Glutamate ⇌ ADP + L-Glutamyl 5-phosphate in the cytosol. ATP:L-glutamate 5-phosphotransferase (EC 2.7.2.11), encoded by ABM34_RS06880.
- NADPH + H+ + L-Glutamyl 5-phosphate → NADP + Phosphate + L-Glutamate5-semialdehyde in the cytosol. L-glutamate-5-semialdehyde:NADP+ 5-oxidoreductase (phosphorylating) (EC 1.2.1.41), encoded by ABM34_RS06885.
- L-Glutamate5-semialdehyde → H2O + H+ + 1-Pyrroline-5-carboxylate in the cytosol. L-glutamate 5-semialdehyde dehydratase (spontaneous), no gene assigned.
- NADP + L-Proline ⇌ NADPH + 2 H+ + 1-Pyrroline-5-carboxylate in the cytosol. L-Proline:NADP+ 5-oxidoreductase (EC 1.5.1.2), encoded by ABM34_RS09445.
- NAD + L-Proline ⇌ NADH + 2 H+ + 1-Pyrroline-5-carboxylate in the cytosol. L-Proline:NAD+ 5-oxidoreductase (EC 1.5.1.2), encoded by ABM34_RS09445.
- Acetyl-CoA + L-Glutamate → CoA + H+ + N-Acetyl-L-glutamate in the cytosol. Acetyl-CoA:L-glutamate N-acetyltransferase (EC 2.3.1.1), encoded by ABM34_RS10315.
- L-Glutamate + N-Acetylornithine ⇌ Ornithine + N-Acetyl-L-glutamate in the cytosol. N2-Acetyl-L-ornithine:L-glutamate N-acetyltransferase (EC 2.3.1.35), encoded by ABM34_RS10315.
- Ornithine + H+ → CO2 + Putrescine in the cytosol. L-ornithine carboxy-lyase (putrescine-forming) (EC 4.1.1.17), encoded by ABM34_RS12640.
- H2O + N-Acetylornithine ⇌ Acetate + Ornithine in the cytosol. N2-Acetyl-L-ornithine amidohydrolase (EC 3.5.1.14, 3.5.1.16), encoded by ABM34_RS03040 and ABM34_RS02150.
- Ornithine + Carbamoylphosphate → Phosphate + H+ + Citrulline in the cytosol. Carbamoyl-phosphate:L-ornithine carbamoyltransferase (EC 2.1.3.3), encoded by ABM34_RS03875.
- ATP + N-Acetyl-L-glutamate ⇌ ADP + n-acetylglutamyl-phosphate in the cytosol. ATP:N-acetyl-L-glutamate 5-phosphotransferase (EC 2.7.2.8), encoded by ABM34_RS10310.
- NADPH + H+ + n-acetylglutamyl-phosphate → NADP + Phosphate + 2-Acetamido-5-oxopentanoate in the cytosol. N-acetyl-L-glutamate-5-semialdehyde:NADP+ 5-oxidoreductase (phosphrylating) (EC 1.2.1.38), encoded by ABM34_RS10320.
- H2O + 3 H+ + Allophanate → 2 CO2 + 2 NH3 in the cytosol. Urea-1-carboxylate amidohydrolase (EC 3.5.1.54), encoded by ABM34_RS08080 and ABM34_RS08075.